Methylglyoxal Metabolism in Lactobacillus acidipiscis ACA DC 1533
Subsystem of EMBL GEMs Lactobacillus acidipiscis ACA DC 1533, a genome-scale metabolic model of Lactobacillus acidipiscis ACA DC 1533. It holds 4 reactions and 7 genes.
The model file names no subsystems; reactions are grouped by the subsystem or pathway that their identifiers have in BiGG, VMH, KEGG or MetaCyc, so a group may be only a fragment of its pathway.

reaction | equation | compartment | EC | gene rule | PMID
Methylglyoxal synthase | Dihydroxyacetone phosphate → Methylglyoxal + Phosphate | cytosol | 4.2.3.3 | mgsA [WP_010495548_1] or BQ5903_RS08480 [WP_056988074_1] (can also be spontaneous) | -
Aldose reductase (methylglyoxal) | H+ + Methylglyoxal + NADPH → Acetol + NADP+ | cytosol | 1.1.1.- | BQ5903_RS00375 [WP_010495509_1] or BQ5903_RS05440 [WP_010496146_1] or BQ5903_RS10525 [WP_010497564_1] or BQ5903_RS09730 [WP_079579427_1] | -
D-Lactaldehyde:NAD+ 1-oxidoreductase | H+ + Methylglyoxal + NADH → D-Lactaldehyde + NAD+ | cytosol | 1.1.1.79 | BQ5903_RS10920 [WP_079579537_1] | -
L-Lactaldehyde:NADP+ 1-oxidoreductase | H+ + Methylglyoxal + NADPH → L-Lactaldehyde + NADP+ | cytosol | 1.2.1.49 | - | -

Genes: BQ5903_RS00375, BQ5903_RS05440, BQ5903_RS10525, BQ5903_RS09730, BQ5903_RS10920, mgsA, BQ5903_RS08480